A KEGG organism pathway
Organism: Serratia sp. JSRIV001 (Prokaryotes > Bacteria > Enterobacteria > Serratia)
Genes are placed on KEGG's reference pathway by orthology. The organism may not use every step.
Only part of this genome's gene assignments is listed here.

[Reactions]
* L-Leucine <=> 4-Methyl-2-oxopentanoate. L-Leucine + 2-Oxoglutarate <=> 4-Methyl-2-oxopentanoate + L-Glutamate (R01090, EC 2.6.1.42). Catalysed by branched-chain amino acid aminotransferase: ilvE (KGP17_26115).
* 2-Methylbut-2-enoyl-CoA => (2S,3S)-3-Hydroxy-2-methylbutanoyl-CoA. (2S,3S)-3-Hydroxy-2-methylbutanoyl-CoA <=> 2-Methylbut-2-enoyl-CoA + H2O (R04204, EC 4.2.1.17). Catalysed by 3-hydroxyacyl-CoA dehydrogenase / enoyl-CoA hydratase / 3-hydroxybutyryl-CoA epimerase: fadJ (KGP17_18705); 3-hydroxyacyl-CoA dehydrogenase / enoyl-CoA hydratase / 3-hydroxybutyryl-CoA epimerase / enoyl-CoA isomerase: fadB (KGP17_01340).
* (2S,3S)-3-Hydroxy-2-methylbutanoyl-CoA <=> 2-Methylacetoacetyl-CoA. (2S,3S)-3-Hydroxy-2-methylbutanoyl-CoA + NAD+ <=> 2-Methylacetoacetyl-CoA + NADH + H+ (R04203, EC 1.1.1.35). Catalysed by 3-hydroxyacyl-CoA dehydrogenase / enoyl-CoA hydratase / 3-hydroxybutyryl-CoA epimerase: fadJ; 3-hydroxyacyl-CoA dehydrogenase / enoyl-CoA hydratase / 3-hydroxybutyryl-CoA epimerase / enoyl-CoA isomerase: fadB.
* 2-Methylacetoacetyl-CoA => Propanoyl-CoA + Acetyl-CoA. Propanoyl-CoA + Acetyl-CoA <=> CoA + 2-Methylacetoacetyl-CoA (R00927, EC 2.3.1.16). Catalysed by acetyl-CoA acyltransferase: fadA (KGP17_01335), fadI (KGP17_18710).
* Acetyl-CoA <=> Acetoacetyl-CoA. 2 Acetyl-CoA <=> CoA + Acetoacetyl-CoA (R00238, EC 2.3.1.16). Catalysed by acetyl-CoA acyltransferase: fadA, fadI.
* 2-Methylprop-2-enoyl-CoA => (S)-3-Hydroxyisobutyryl-CoA. 2-Methylprop-2-enoyl-CoA + H2O <=> (S)-3-Hydroxyisobutyryl-CoA (R04224, EC 4.2.1.17). Catalysed by 3-hydroxyacyl-CoA dehydrogenase / enoyl-CoA hydratase / 3-hydroxybutyryl-CoA epimerase: fadJ; 3-hydroxyacyl-CoA dehydrogenase / enoyl-CoA hydratase / 3-hydroxybutyryl-CoA epimerase / enoyl-CoA isomerase: fadB.
* 3-Methylcrotonyl-CoA <=> 3-Hydroxyisovaleryl-CoA. 3-Hydroxyisovaleryl-CoA <=> 3-Methylcrotonyl-CoA + H2O (R04137, EC 4.2.1.17). Catalysed by 3-hydroxyacyl-CoA dehydrogenase / enoyl-CoA hydratase / 3-hydroxybutyryl-CoA epimerase: fadJ; 3-hydroxyacyl-CoA dehydrogenase / enoyl-CoA hydratase / 3-hydroxybutyryl-CoA epimerase / enoyl-CoA isomerase: fadB.
* L-Valine <=> 3-Methyl-2-oxobutanoic acid. L-Valine + 2-Oxoglutarate <=> 3-Methyl-2-oxobutanoic acid + L-Glutamate (R01214, EC 2.6.1.42). Catalysed by branched-chain amino acid aminotransferase: ilvE.
* 2-Methyl-3-oxopropanoate => Propanoyl-CoA. 2-Methyl-3-oxopropanoate + CoA + NAD+ <=> Propanoyl-CoA + CO2 + NADH + H+ (R00922, EC 1.2.1.27). Catalysed by malonate-semialdehyde dehydrogenase (acetylating) / methylmalonate-semialdehyde dehydrogenase: KGP17_25790.
* L-Isoleucine <=> (S)-3-Methyl-2-oxopentanoic acid. L-Isoleucine + 2-Oxoglutarate <=> (S)-3-Methyl-2-oxopentanoic acid + L-Glutamate (R02199, EC 2.6.1.42). Catalysed by branched-chain amino acid aminotransferase: ilvE.

Name of this pathway: Valine, leucine and isoleucine degradation - Serratia sp. JSRIV001
KEGG pathway serv00280
Class: Metabolism > Amino acid metabolism
